Pathway: Thiamine metabolism - Bacillus sp. YP1
KEGG pathway bacy00730
Organism: Bacillus sp. YP1 (Prokaryotes > Bacteria > Bacilli > Bacillus)
Derived from the reference map by orthology, which does not show that the pathway is active here.
Class: Metabolism > Metabolism of cofactors and vitamins

## Thiamine biosynthesis, prokaryotes, AIR (+ DXP/glycine) => TMP/TPP (module M00895, complete in this genome)
Step 1: Sulfur-carrier protein => Adenylyl-[sulfur-carrier protein]. Sulfur-carrier protein + ATP <=> Adenylyl-[sulfur-carrier protein] + Diphosphate (R07459, EC 2.7.7.73). Catalysed by sulfur carrier protein ThiS adenylyltransferase: QF06_04800.
Step 2: Adenylyl-[sulfur-carrier protein] => Thiocarboxy-[sulfur-carrier protein]. [Enzyme]-S-sulfanylcysteine + Adenylyl-[sulfur-carrier protein] + Reduced acceptor <=> AMP + Thiocarboxy-[sulfur-carrier protein] + [Enzyme]-cysteine + Acceptor (R07461, EC 2.8.1.4). Catalysed by tRNA uracil 4-sulfurtransferase: QF06_12995.
Step 3: New starting compound: Glycine => Iminoglycine. Glycine + Oxygen <=> Iminoglycine + Hydrogen peroxide (R07463, EC 1.4.3.19). Catalysed by glycine oxidase: QF06_04785.
Step 4: 1-Deoxy-D-xylulose 5-phosphate + Iminoglycine + Thiocarboxy-[sulfur-carrier protein] => 2-[(2R,5Z)-2-Carboxy-4-methylthiazol-5(2H)-ylidene]ethyl phosphate. 1-Deoxy-D-xylulose 5-phosphate + Iminoglycine + Thiocarboxy-[sulfur-carrier protein] <=> 2-[(2R,5Z)-2-Carboxy-4-methylthiazol-5(2H)-ylidene]ethyl phosphate + Sulfur-carrier protein + 2 H2O (R10247, EC 2.8.1.10). Catalysed by thiazole synthase: QF06_04795.
Step 5: 2-[(2R,5Z)-2-Carboxy-4-methylthiazol-5(2H)-ylidene]ethyl phosphate <=> 2-(2-Carboxy-4-methylthiazol-5-yl)ethyl phosphate (R09977, EC 5.3.99.10). Catalysed by thiazole tautomerase (transcriptional regulator TenI): QF06_04780.
Step 6: New starting compound: Aminoimidazole ribotide => 4-Amino-2-methyl-5-(phosphooxymethyl)pyrimidine. Aminoimidazole ribotide + S-Adenosyl-L-methionine <=> 4-Amino-2-methyl-5-(phosphooxymethyl)pyrimidine + 5'-Deoxyadenosine + L-Methionine + Formate + CO (R03472, EC 4.1.99.17). Catalysed by phosphomethylpyrimidine synthase: QF06_03325.
Step 7: 4-Amino-2-methyl-5-(phosphooxymethyl)pyrimidine => 4-Amino-5-hydroxymethyl-2-methylpyrimidine diphosphate. ATP + 4-Amino-2-methyl-5-(phosphooxymethyl)pyrimidine <=> ADP + 4-Amino-5-hydroxymethyl-2-methylpyrimidine diphosphate (R04509, EC 2.7.4.7). Catalysed by hydroxymethylpyrimidine/phosphomethylpyrimidine kinase: QF06_04805.
Step 8: 4-Amino-5-hydroxymethyl-2-methylpyrimidine diphosphate + 2-(2-Carboxy-4-methylthiazol-5-yl)ethyl phosphate => Thiamin monophosphate. 4-Amino-5-hydroxymethyl-2-methylpyrimidine diphosphate + 2-(2-Carboxy-4-methylthiazol-5-yl)ethyl phosphate <=> Thiamin monophosphate + Diphosphate + CO2 (R10712, EC 2.5.1.3). Catalysed by thiamine-phosphate pyrophosphorylase: thiE (QF06_17590).
Step 9: Thiamin monophosphate => Thiamin diphosphate. ATP + Thiamin monophosphate <=> ADP + Thiamin diphosphate (R00617, EC 2.7.4.16). Catalysed by thiamine-monophosphate kinase: QF06_01905.

## Thiamine salvage pathway, HMP/HET => TMP (module M00899, complete in this genome)
Step 1: 5-(2-Hydroxyethyl)-4-methylthiazole => 4-Methyl-5-(2-phosphooxyethyl)thiazole. ATP + 5-(2-Hydroxyethyl)-4-methylthiazole <=> ADP + 4-Methyl-5-(2-phosphooxyethyl)thiazole (R04448, EC 2.7.1.50). Catalysed by hydroxyethylthiazole kinase: QF06_17595.
Step 2: New starting compound: 4-Amino-5-hydroxymethyl-2-methylpyrimidine => 4-Amino-2-methyl-5-(phosphooxymethyl)pyrimidine. ATP + 4-Amino-5-hydroxymethyl-2-methylpyrimidine <=> ADP + 4-Amino-2-methyl-5-(phosphooxymethyl)pyrimidine (R03471, EC 2.7.1.49). Catalysed by hydroxymethylpyrimidine/phosphomethylpyrimidine kinase: QF06_04805.
Step 3: 4-Amino-2-methyl-5-(phosphooxymethyl)pyrimidine => 4-Amino-5-hydroxymethyl-2-methylpyrimidine diphosphate. Reaction R04509 (QF06_04805), as in step 7 of module M00895.
Step 4: 4-Amino-5-hydroxymethyl-2-methylpyrimidine diphosphate + 4-Methyl-5-(2-phosphooxyethyl)thiazole => Thiamin monophosphate. 4-Amino-5-hydroxymethyl-2-methylpyrimidine diphosphate + 4-Methyl-5-(2-phosphooxyethyl)thiazole <=> Diphosphate + Thiamin monophosphate (R03223, EC 2.5.1.3). Catalysed by thiamine-phosphate pyrophosphorylase: thiE.

## Further reactions
Thiamin monophosphate => Thiamine. Thiamin monophosphate + H2O <=> Thiamine + Orthophosphate (R02135, EC 3.1.3.1, 3.1.3.100). Catalysed by alkaline phosphatase: QF06_01790, QF06_03645; ribosome biogenesis GTPase / thiamine phosphate phosphatase: QF06_06915.
Thiamine => Thiamin diphosphate. ATP + Thiamine <=> AMP + Thiamin diphosphate (R00619, EC 2.7.6.2). Catalysed by thiamine pyrophosphokinase: QF06_06925.
Thiamin diphosphate => Thiamin monophosphate. Thiamin diphosphate + H2O <=> Thiamin monophosphate + Orthophosphate (R00615, EC 3.6.1.-). Catalysed by ribosome biogenesis GTPase / thiamine phosphate phosphatase: QF06_06915.
Thiamin diphosphate => Thiamin triphosphate. Thiamin diphosphate + ADP <=> Thiamin triphosphate + AMP (R11319, EC 2.7.4.3). Catalysed by adenylate kinase: QF06_19760.
Thiamine => 4-Amino-5-hydroxymethyl-2-methylpyrimidine + 5-(2-Hydroxyethyl)-4-methylthiazole. Thiamine + H2O <=> 4-Amino-5-hydroxymethyl-2-methylpyrimidine + 5-(2-Hydroxyethyl)-4-methylthiazole + H+ (R02133, EC 3.5.99.2). Catalysed by thiaminase (transcriptional activator TenA): QF06_04775.
N-Formyl-4-amino-5-aminomethyl-2-methylpyrimidine => 4-Amino-5-aminomethyl-2-methylpyrimidine. N-Formyl-4-amino-5-aminomethyl-2-methylpyrimidine + H2O <=> 4-Amino-5-aminomethyl-2-methylpyrimidine + Formate (R11313, EC 3.5.1.-). Catalysed by formylaminopyrimidine deformylase: QF06_06700.
4-Amino-5-aminomethyl-2-methylpyrimidine => 4-Amino-5-hydroxymethyl-2-methylpyrimidine. 4-Amino-5-aminomethyl-2-methylpyrimidine + H2O <=> 4-Amino-5-hydroxymethyl-2-methylpyrimidine + Ammonia (R09993, EC 3.5.99.2). Catalysed by thiaminase (transcriptional activator TenA): QF06_04775.
D-Glyceraldehyde 3-phosphate + Pyruvate => 1-Deoxy-D-xylulose 5-phosphate. Pyruvate + D-Glyceraldehyde 3-phosphate <=> 1-Deoxy-D-xylulose 5-phosphate + CO2 (R05636, EC 2.2.1.7). Catalysed by 1-deoxy-D-xylulose-5-phosphate synthase: QF06_10325.
[Enzyme]-cysteine + L-Cysteine => [Enzyme]-S-sulfanylcysteine. [Enzyme]-cysteine + L-Cysteine <=> [Enzyme]-S-sulfanylcysteine + L-Alanine (R07460, EC 2.8.1.7). Catalysed by cysteine desulfurase: QF06_11950, QF06_12135, QF06_13000.

## Modules complete in this genome
Thiamine salvage pathway, HMP/HET => TMP (M00899)
Thiamine biosynthesis, prokaryotes, AIR (+ DXP/glycine) => TMP/TPP (M00895)
